model (LabFisUFV/KmarxianusEthanol): Glycine, serine and threonine metabolism
Organism: an organism or community that the file does not name
5 reactions and 4 genes.

1. L-serine ammonia-lyase (reversible)
   ammonium + pyruvate + 0.366358 prot_W0T6Q1 -> L-serine  (cytoplasm)
   Genes: KLMA_20637

2. CDP-diacylglycerol:L-serine 3-phosphatidyltransferase
   L-serine + CDP-diacylglycerol + 5.34008 prot_W0T5M1 -> CMP + phosphatidyl-L-serine  (cytoplasm)
   Genes: KLMA_20262

3. 5,10-Methylenetetrahydrofolate:glycine hydroxymethyltransferase
   5,10-methylenetetrahydrofolate + 2 H+ + H2O + L-glycine + 0.89442 prot_W0T6S6 -> L-serine + THF  (cytoplasm)
   Genes: KLMA_20305

4. choline[c]+NAD[c]<=>betaine aldehyde[c]+H+[c]+NADH[c] (reversible)
   H+ + NADH + betaine aldehyde + 0.0100387 prot_W0T723 -> choline + NAD  (cytoplasm)
   Genes: KLMA_20158

5. choline[c]+NADP(+)[c]<=>betaine aldehyde[c]+H+[c]+NADPH[c]
   choline + NADP(+) + 0.0204435 prot_W0T723 -> H+ + NADPH + betaine aldehyde  (cytoplasm)
   Genes: KLMA_20158

Genes: KLMA_20637, KLMA_20305, KLMA_20262, KLMA_20158